linamarin biosynthesis in an organism or community that the file does not name
Subsystem of Model Exported from COBRA Toolbox (duartetorreserick/Genome-scale_metabolic_reconstruction), a genome-scale metabolic model of an organism or community that the file does not name. It holds 6 reactions.
The model file names no subsystems; reactions are grouped by the subsystem or pathway that their identifiers have in BiGG, VMH, KEGG or MetaCyc, so a group may be only a fragment of its pathway.

- NADPH + oxygen + L-valine => H2O + NADP+ + N-hydroxy-L-valine_c in the cytosol. CYP79D1, no gene assigned.
- NADPH + oxygen + N-hydroxy-L-valine_c => H2O + NADP+ + N-dihydroxy-L-valine_c in the cytosol. CYP79D1, no gene assigned.
- H+ + N-dihydroxy-L-valine_c => H2O + CO2 + E-2-methylpropanal-oxime in the cytosol. CYP79D1, no gene assigned.
- E-2-methylpropanal-oxime => Z-2-methylpropanal-oxime in the cytosol. 2-methylpropanal-oxime cis-trans isomerase, no gene assigned.
- Z-2-methylpropanal-oxime => H2O + isobutyronitrile in the cytosol. RXN-5081, no gene assigned.
- NADPH + oxygen + isobutyronitrile => H2O + NADP+ + 2-hydroxy-2-methylpropanenitrile in the cytosol. RXN-5082, no gene assigned.